Lipopolysaccharide Biosynthesis / Recycling in Phaeobacter gallaeciensis DSM 26640
Subsystem of KBase model GCF_000511385.1, a genome-scale metabolic model of Phaeobacter gallaeciensis DSM 26640. It holds 10 reactions.
The model file names no subsystems; reactions are grouped by the subsystem or pathway that their identifiers have in BiGG, VMH, KEGG or MetaCyc, so a group may be only a fragment of its pathway.

- ATP + heptosyl-heptosyl-kdo2-lipidA → ADP + 4 H+ + phospho-heptosyl-heptosyl-kdo2-lipidA in the cytosol. LPS heptose kinase I (LPS core synthesis), no gene assigned.
- ADP-L-glycero-D-manno-heptose + phospho-heptosyl-heptosyl-kdo2-lipidA → ADP + heptosyl-phospho-heptosyl-heptosyl-kdo2-lipidA in the cytosol. heptosyltransferase III (LPS core synthesis), no gene assigned.
- ATP + heptosyl-phospho-heptosyl-heptosyl-kdo2-lipidA → ADP + H+ + phospho-heptosyl-phospho-heptosyl-heptosyl-kdo2-lipidA in the cytosol. LPS heptose kinase II (LPS core synthesis), no gene assigned.
- CMP-KDO + phospho-heptosyl-phospho-heptosyl-heptosyl-kdo2-lipidA → CMP + H+ + kdo-phospho-heptosyl-phospho-heptosyl-heptosyl-kdo2-lipidA in the cytosol. 3-deoxy-D-manno-octulosonic acid transferase III (LPS core biosynthesis), no gene assigned.
- 4 H+ + dTDP-rhamnose + kdo-phospho-heptosyl-phospho-heptosyl-heptosyl-kdo2-lipidA → dTDP + inner core oligosaccharide lipid A in the cytosol. rhamnosyltransferase I (LPS core biosynthesis), no gene assigned.
- UDP-glucose + inner core oligosaccharide lipid A → UDP + 4 H+ + glucosyl-inner core oligosaccharide lipid A in the cytosol. glucosyltransferase I (LPS core synthesis), no gene assigned.
- UDP-glucose + glucosyl-inner core oligosaccharide lipid A → UDP + galactosyl-glucosyl-inner core oligosaccharide lipid A in the cytosol. galactosyltransferase I (LPS core synthesis), no gene assigned.
- UDP-glucose + galactosyl-glucosyl-inner core oligosaccharide lipid A → UDP + glucosyl-galactosyl-glucosyl-inner core oligosaccharide lipid A in the cytosol. glucosyltransferase II (LPS core synthesis), no gene assigned.
- UDP-glucose + glucosyl-galactosyl-glucosyl-inner core oligosaccharide lipid A → UDP + glucosyl-glucosyl-galactosyl-glucosyl-inner core oligosaccharide lipid A in the cytosol. glucosyltransferase III (LPS core synthesis), no gene assigned.
- ADP-L-glycero-D-manno-heptose + glucosyl-glucosyl-galactosyl-glucosyl-inner core oligosaccharide lipid A → ADP + core oligosaccharide lipid A in the cytosol. heptosyltransferase IV (LPS core synthesis), no gene assigned.